One subsystem of L_lactis_NZ9000 (DriesClose/Validation-PaRMMoSaHN), a genome-scale metabolic model of an organism or community that the file does not name: 36 reactions and 23 genes.

1. ATP phosphohydrolase (protein-secreting), EC 7.1.2.2, 3.6.3.14
   H2O + ATP => Phosphate + H+ + ADP  (cytosol)
   Genes: (KDHFCO_10065 and KDHFCO_10075) or KDHFCO_01420 or KDHFCO_01425 or KDHFCO_01725 or KDHFCO_01730 or KDHFCO_06260 or KDHFCO_06265 or KDHFCO_06510 or KDHFCO_08035 or KDHFCO_08250 or KDHFCO_08415 or KDHFCO_09605 or KDHFCO_09810 or KDHFCO_09815 or KDHFCO_10050 or KDHFCO_10265

2. ATP:2'-deoxy-5-hydroxymethylcytidine-5'-diphosphate phosphotransferase, EC 2.7.4.6
   ATP + 2'-Deoxy-5-hydroxymethylcytidine-5'-diphosphate <=> ADP + 2'-Deoxy-5-hydroxymethylcytidine-5'-triphosphate  (cytosol)
   Genes: KDHFCO_12245

3. ATP:UDP phosphotransferase, EC 2.7.4.6
   ATP + UDP <=> ADP + UTP  (cytosol)
   Genes: KDHFCO_12245

4. UTP phosphohydrolase, EC 3.6.1.15
   H2O + UTP => Phosphate + H+ + UDP  (cytosol)
   Genes: KDHFCO_08035

5. ATP:GDP phosphotransferase, EC 2.7.4.6
   ATP + GDP <=> ADP + GTP  (cytosol)
   Genes: KDHFCO_12245

6. GTP phosphohydrolase (vesicle-releasing), EC 3.6.1.15
   H2O + GTP => Phosphate + H+ + GDP  (cytosol)
   Genes: KDHFCO_08035

7. Thiamin diphosphate phosphohydrolase, EC 3.6.1.15
   H2O + TPP => Phosphate + 2 H+ + Thiamine phosphate  (cytosol)
   Genes: KDHFCO_08035

8. nucleoside-triphosphatase (XTP), EC 3.6.1.15
   H2O + XTP => Phosphate + H+ + XDP  (cytosol)
   Genes: KDHFCO_08035

9. ATP:nucleoside-diphosphate phosphotransferase, EC 2.7.4.6
   ATP + NDP <=> ADP + NTP  (cytosol)
   Genes: KDHFCO_12245

10. NTP phosphohydrolase, EC 3.6.1.15
   H2O + NTP => Phosphate + H+ + NDP  (cytosol)
   Genes: KDHFCO_08035

11. CTP phosphohydrolase, EC 3.6.1.15
   H2O + CTP => Phosphate + H+ + CDP  (cytosol)
   Genes: KDHFCO_08035

12. ATP:CDP phosphotransferase, EC 2.7.4.6
   ATP + CDP <=> ADP + CTP  (cytosol)
   Genes: KDHFCO_12245

13. 2'-Deoxycytidine diphosphate:oxidized-thioredoxin 2'-oxidoreductase, EC 1.17.4.1
   CDP + trdrd => H2O + dCDP + trdox  (cytosol)
   Genes: KDHFCO_08005 and KDHFCO_08010

14. ATP:dCDP phosphotransferase, EC 2.7.4.6
   ATP + dCDP <=> ADP + dCTP  (cytosol)
   Genes: KDHFCO_12245

15. dCTP aminohydrolase (dUMP-forming), EC 3.5.4.30
   2 H2O + dCTP => PPi + H+ + NH3 + dUMP  (cytosol)

16. ATP:dUMP phosphotransferase, EC 2.7.4.12, 2.7.4.13, 2.7.4.9
   H+ + ATP + dUMP <=> ADP + dUDP  (cytosol)
   Genes: KDHFCO_02175

17. ATP:dUDP phosphotransferase, EC 2.7.4.6
   ATP + dUDP <=> ADP + dUTP  (cytosol)
   Genes: KDHFCO_12245

18. dUTP nucleotidohydrolase, EC 3.6.1.15
   H2O + dUTP => Phosphate + H+ + dUDP  (cytosol)
   Genes: KDHFCO_08035

19. 5,10-Methylenetetrahydrofolate:dUMP C-methyltransferase, EC 2.1.1.45
   5-10-Methylenetetrahydrofolate + dUMP => Dihydrofolate + dTMP  (cytosol)
   Genes: KDHFCO_05035

20. ATP:dTMP phosphotransferase, EC 2.7.4.12, 2.7.4.13, 2.7.4.9
   H+ + ATP + dTMP <=> ADP + dTDP  (cytosol)
   Genes: KDHFCO_02175 or KDHFCO_11165

21. ATP:dTDP phosphotransferase, EC 2.7.4.6
   ATP + dTDP <=> ADP + TTP  (cytosol)
   Genes: KDHFCO_12245

22. NUCLEOSIDE-TRIPHOSPHATASE-RXN, EC 3.6.1.15
   H2O + TTP => Phosphate + H+ + dTDP  (cytosol)
   Genes: KDHFCO_08035

23. TMDSf, EC 2.1.1.45
   5-10-Methylenetetrahydrofolate + dUMP + FMNH2 <=> H+ + FMN + Tetrahydrofolate + dTMP  (cytosol)
   Genes: KDHFCO_05035

24. nucleoside triphosphate phosphohydrolase, EC 3.6.1.15
   H2O + dCTP => Phosphate + H+ + dCDP  (cytosol)
   Genes: KDHFCO_08035

25. 2'-Deoxyribonucleoside diphosphate:oxidized-thioredoxin 2'-oxidoreductase, EC 1.17.4.1
   H2O + trdox + 2'-Deoxyribonucleoside diphosphate <=> trdrd + Ribonucleoside diphosphate  (cytosol)
   Genes: KDHFCO_08005 and KDHFCO_08010

26. 2'-Deoxyadenosine 5'-diphosphate:oxidized-thioredoxin 2'-oxidoreductase, EC 1.17.4.1
   ADP + trdrd => H2O + dADP + trdox  (cytosol)
   Genes: KDHFCO_08005 and KDHFCO_08010

27. ATP:dADP phosphotransferase, EC 2.7.4.6
   ATP + dADP <=> ADP + dATP  (cytosol)
   Genes: KDHFCO_12245

28. nucleoside triphosphate phosphohydrolase, EC 3.6.1.15
   H2O + dATP => Phosphate + H+ + dADP  (cytosol)
   Genes: KDHFCO_08035

29. 2'-Deoxyguanosine 5'-diphosphate:oxidized-thioredoxin 2'-oxidoreductase, EC 1.17.4.1
   GDP + trdrd => H2O + dGDP + trdox  (cytosol)
   Genes: KDHFCO_08005 and KDHFCO_08010

30. ATP:dGDP phosphotransferase, EC 2.7.4.6
   ATP + dGDP <=> ADP + dGTP  (cytosol)
   Genes: KDHFCO_12245

31. nucleoside triphosphate phosphohydrolase, EC 3.6.1.15
   H2O + dGTP => Phosphate + H+ + dGDP  (cytosol)
   Genes: KDHFCO_08035

32. 2'-Deoxyuridine 5'-diphosphate:oxidized-thioredoxin 2'-oxidoreductase, EC 1.17.4.1
   UDP + trdrd => H2O + dUDP + trdox  (cytosol)
   Genes: KDHFCO_08005 and KDHFCO_08010

33. ITP phosphohydrolase, EC 3.6.1.15
   H2O + ITP => Phosphate + H+ + IDP  (cytosol)
   Genes: KDHFCO_08035

34. ATP:IDP phosphotransferase, EC 2.7.4.6
   ATP + IDP <=> ADP + ITP  (cytosol)
   Genes: KDHFCO_12245

35. ATP:dIDP phosphotransferase, EC 2.7.4.6
   ATP + dIDP <=> ADP + dITP  (cytosol)
   Genes: KDHFCO_12245

36. nucleoside-triphosphatase (dITP), EC 3.6.1.15
   H2O + dITP => Phosphate + H+ + dIDP  (cytosol)
   Genes: KDHFCO_08035

Subsystem: pyrimidine deoxyribonucleotides de novo biosynthesis IV